Methane metabolism in Eggerthella sinensis
Subsystem of 242230.3 (emmamglass/ProbioticsAndWomensHealth), a genome-scale metabolic model of Eggerthella sinensis. It holds 10 reactions and 21 genes.
The model file names no subsystems; reactions are grouped by the subsystem or pathway that their identifiers have in BiGG, VMH, KEGG or MetaCyc, so a group may be only a fragment of its pathway.
Identifiers like harc:HARCEL1_00445 are KEGG genes, often of other species, which seem to stand in for this genome's matching genes.

1. rxn07849, EC 1.2.99.5
   Formylmethanofuran + H2O ⇌ Methanofuran + Formate  (cytosol)
   Genes: harc:HARCEL1_00445 or cbac:JI75_04760

2. Formate dehydrogenase (NADP+), EC 1.17.1.10, 1.2.1.43
   NADP + Formate → NADPH + CO2  (cytosol)
   Genes: dol:Dole_2825 or ddn:DND132_0691 or dae:Dtox_3503

3. Fructose-Bisphosphate Aldolase, Putative, EC 4.1.2.13
   Glycerone-phosphate + Glyceraldehyde3-phosphate ⇌ D-fructose-1,6-bisphosphate  (cytosol)
   Genes: ele:Elen_1230 or ele:Elen_2983

4. Fructose-1,6-Bisphosphatase, Putative / D-Fructose-1,6-Bisphosphate 1-Phosphohydrolase, Putative / Fbpase, Putative, EC 3.1.3.11
   D-fructose-1,6-bisphosphate + H2O ⇌ Phosphate + D-fructose-6-phosphate  (cytosol)
   Genes: eyy:EGYY_16190

5. Phosphofructokinase, EC 2.7.1.11
   ATP + D-fructose-6-phosphate ⇌ ADP + H+ + D-fructose-1,6-bisphosphate  (cytosol)
   Genes: ele:Elen_2735

6. Hydrogen:Coenzyme F420 Oxidoreductase, EC 1.12.98.1
   Coenzyme F420 + H+ + H2 ⇌ Reduced coenzyme F420  (cytosol)
   Genes: mif:Metin_0514 or dps:DP1008 or actz:CWT12_02570

7. Coenzyme B:coenzyme M:methanophenazine oxidoreductase, EC 1.8.98.1
   CoM-S-S-CoB + Dihydromethanophenazine ⇌ HTP + Methanophenazine + CoM  (cytosol)
   Genes: chk:D4L85_08130 or thf:MA03_06630

8. carbon-monoxide,water:ferredoxin oxidoreductase, EC 1.2.7.4
   CO2 + 3 H+ + Reducedferredoxin ⇌ H2O + CO + Oxidizedferredoxin  (cytosol)
   Genes: mjh:JH146_0159 or mig:Metig_0289 or tjr:TherJR_2960 or gbm:Gbem_0071

9. (2S)-Lactyl-2-Diphospho-5'-Guanosine:7,8-Didemethyl-8-Hydroxy-5-Deazariboflavin Lactylphosphotransferase, EC 2.7.8.28
   7,8-didemethyl-8-hydroxy-5-deazariboflavin + lactyl-(2)-diphospho-(5')-guanosine → 10-[(2S,3S,4R)-5-{[(1S)-1-carboxylatoethyl phosphonato]oxy}-2,3,4-trihydroxypentyl]-8-hydroxy- 2,4-dioxo-2H,3H,4H,10H-pyrimido[4,5-b]quinolin-3-ide + H+ + GMP  (cytosol)
   Genes: oek:FFI11_000580

10. 5,10-methylenetetrahydromethanopterin:glycine hydroxymethyltransferase, EC 2.1.2.-, 2.1.2.1
   H4MPT + L-Serine ⇌ 5,10-Methylenetetrahydromethanopterin + H2O + Glycine  (cytosol)
   Genes: emt:CPZ25_004365 or ele:Elen_1035